Valine, leucine, and isoleucine metabolism in Streptococcus agalactiae GB00535
Subsystem of AGORA2 Streptococcus agalactiae GB00535, a genome-scale metabolic model of Streptococcus agalactiae GB00535, version 2.01. It holds 12 reactions and 6 genes.

- H+ + 2 Pyruvate → (S)-2-Acetolactate + CO2 in the cytosol. acetolactate synthase (EC 2.2.1.6), encoded by alsS [WP_000140344.1].
- H+ + Pyruvate + Thiamine diphosphate → CO2 + Hydroxy ethyl Thiamin diphosphate in the cytosol. pyruvatethiamin diphosphate acetaldehydetransferase (EC 2.2.1.6), encoded by SAG0325_RS115470 or alsS [WP_000140344.1].
- 3-hydroxy-2-methylpropanoate + NAD+ → 2-methyl-3-oxopropanoate + H+ + NADH in the cytosol. 3 hydroxyisobutyrate dehydrogenase (EC 1.1.1.31), encoded by SAG0325_RS112990.
- 2-Oxoglutarate + L-isoleucine ⇌ 3-methyl-2-oxopentanoate + L-glutamate in the cytosol. Isoleucine Transaminase (EC 2.6.1.42), encoded by 1154916.3.1843_18.peg.
- 3-methyl-2-oxopentanoate + CoA + NAD+ → 2-methylbutanoyl-CoA(4-) + CO2 + NADH in the cytosol. 2-oxoisovalerate dehydrogenase (acylating; 3-methyl-2-oxopentanoate) (EC 1.2.1.25), no gene assigned.
- 2-Oxoglutarate + L-leucine ⇌ 4-methyl-2-oxopentanoate + L-glutamate in the cytosol. Leucine Transaminase (EC 2.6.1.42, 2.6.1.6, 2.6.1.67), encoded by 1154916.3.1843_18.peg.
- 4-methyl-2-oxopentanoate + CoA + NAD+ ⇌ CO2 + Isovaleryl-CoA + NADH in the cytosol. 2-oxoisovalerate dehydrogenase (acylating; 4-methyl-2-oxopentaoate) (EC 1.2.1.25), no gene assigned.
- 2-Oxoglutarate + L-valine ⇌ 3-methyl-2-oxobutanoate + L-glutamate in the cytosol. Valine Transaminase (EC 2.6.1.42, 2.6.1.6), encoded by 1154916.3.1843_18.peg.
- (S)-2-Aceto-2-hydroxybutanoate + H+ + NADPH ⇌ (R)-2,3-Dihydroxy-3-methylpentanoate + NADP+ in the cytosol. ketol-acid reductoisomerase (2-Acetolactate) (EC 1.1.1.86), no gene assigned.
- (R)-2,3-Dihydroxy-3-methylpentanoate → 3-methyl-2-oxopentanoate + H2O in the cytosol. Dihydroxy-acid dehydratase (2,3-dihydroxy-3-methylpentanoate) (EC 4.2.1.9), no gene assigned.
- 2-methylacetoacetyl-CoA(4-) + CoA → Acetyl-CoA + Propanoyl-CoA in the cytosol. 2-Methylacetyl-CoA thiolase (EC 2.3.1.16), encoded by SAG0325_RS117210.
- L-erythro-3-Methylmalyl-CoA ⇌ H2O + H+ + Mesaconyl-CoA in the cytosol. (2R,3S)-2-methylmalyl-CoA hydro-lyase (2-methylfumaryl-CoA-forming), encoded by WP_000667365.1.